Glycerophospholipid metabolism in Helicobacter pylori GAM231Ai
Subsystem of AGORA2 Helicobacter pylori GAM231Ai, a genome-scale metabolic model of Helicobacter pylori GAM231Ai, version 2.01. It holds 148 reactions and 33 genes.
Reactions are grouped by the subsystem they have in other AGORA2 strains.

reaction | equation | compartment | EC | gene rule | PMID
AHCYSNS: S-adenosylhomocysteine nucleosidase | S-Adenosyl-L-homocysteine + H2O => Adenine + S-Ribosyl-L-homocysteine | cytoplasm | 3.2.2.9 | - | -
AIHPDCOATA: 14-methyl-hexa-decanoyl-ACP[acyl-carrier-protein] transferase | 14-methyl-hexa-decanoyl-ACP + CoA <=> acyl carrier protein + fa12coa,Anteiso-C17:0 CoA Anteisoheptadecanoyl-CoA | cytoplasm | 2.3.1.180 | HMPREF1405_RS04075 or WP_001941613.1 | -
2MBCOATA: 2-methylbutanoyl-CoA[acyl-carrier-protein] transferase | 2-methylbutanoyl-CoA(4-) + acyl carrier protein <=> 2-methylbutanoyl-ACP,2-methylbutyryl-ACP + CoA | cytoplasm | 2.3.1.180 | HMPREF1405_RS04075 or WP_001941613.1 | -
AIPDCOATA: 12-methyl-tetra-decanoyl-ACP[acyl-carrier-protein] transferase | 12-methyl-tetra-decanoyl-ACP + CoA <=> acyl carrier protein + fa4coa,Anteiso-C15:0 CoA Anteisopentadecanoyl-CoA | cytoplasm | 2.3.1.180 | HMPREF1405_RS04075 or WP_001941613.1 | -
IBCOATA: 2-methylpropionyl-CoA[acyl-carrier-protein] transferase | acyl carrier protein + isobutyryl-CoA(4-) <=> 2-methylpropionyl-ACP,isobutyryl-ACP + CoA | cytoplasm | 2.3.1.180 | WP_001941613.1 or HMPREF1405_RS04075 | -
IHDCOATA: 14-methyl-pentadecanoyl-ACP[acyl-carrier-protein] transferase | 14-methyl-pentadecanoyl-ACP + CoA <=> acyl carrier protein + fa6coa,Iso-C16:0 CoA Isohexadecanoyl-CoA | cytoplasm | 2.3.1.180 | HMPREF1405_RS04075 or WP_001941613.1 | -
IHPDCOATA: 15-methyl-hexa-decanoyl-ACP[acyl-carrier-protein] transferase | 15-methyl-hexa-decanoyl-ACP + CoA <=> acyl carrier protein + fa11coa, Iso-C17:0 CoA Isoheptadecanoyl-CoA | cytoplasm | 2.3.1.180 | HMPREF1405_RS04075 or WP_001941613.1 | -
IPDCOATA: 13-methyl-tetra-decanoyl-ACP[acyl-carrier-protein] transferase | 13-methyl-tetra-decanoyl-ACP + CoA <=> acyl carrier protein + fa3coa,Iso-C15:0 CoA Isopentadecanoyl-CoA | cytoplasm | 2.3.1.180 | HMPREF1405_RS04075 or WP_001941613.1 | -
ITDCOATA: 12-methyl-tridecanoyl-ACP[acyl-carrier-protein] transferase | 12-methyl-tridecanoyl-ACP + CoA <=> acyl carrier protein + fa1coa,Iso-C14:0 CoA Isotetradecanoyl-CoA | cytoplasm | 2.3.1.180 | WP_001941613.1 or HMPREF1405_RS04075 | -
IVCOATA: 3-methylbutanoyl-CoA[acyl-carrier-protein] transferase | acyl carrier protein + Isovaleryl-CoA <=> 3-methylbutanoyl-ACP,isovaleryl-ACP + CoA | cytoplasm | 2.3.1.180 | HMPREF1405_RS04075 or WP_001941613.1 | -
MACPMT: Malonyl CoAacyl carrier protein S malonyltransferase | acyl carrier protein + Malonyl-CoA => CoA + Malonyl-[acyl-carrier protein] | cytoplasm | - | WP_001941613.1 or HMPREF1405_RS04075 | -
PMTCOATA: hexadecanoyl-ACP[acyl-carrier-protein] transferase | CoA + Palmitoyl-ACP (n-C16:0ACP) <=> acyl carrier protein + Palmitoyl-CoA (n-C16:0CoA) | cytoplasm | 2.3.1.180 | HMPREF1405_RS04075 or WP_001941613.1 | -
STCOATA: stearyl-ACP[acyl-carrier-protein] transferase | CoA + Octadecanoyl-ACP (n-C18:0ACP) <=> acyl carrier protein + Stearoyl-CoA (n-C18:0CoA) | cytoplasm | 2.3.1.180 | WP_001941613.1 or HMPREF1405_RS04075 | -
TDCOATA: tetradecanoyl-ACP[acyl-carrier-protein] transferase | CoA + Myristoyl-ACP (n-C14:0ACP) <=> acyl carrier protein + Tetradecanoyl-CoA (n-C14:0CoA) | cytoplasm | 2.3.1.180 | WP_001941613.1 or HMPREF1405_RS04075 | -
ACOAAGPAT140: myristoyl-1-acylglycerol-3-phosphate O-acyltransferase | 1-tetradecanoyl-sn-glycerol 3-phosphate + Tetradecanoyl-CoA (n-C14:0CoA) => CoA + 1,2-ditetradecanoyl-sn-glycerol 3-phosphate | cytoplasm | 2.3.1.51 | HMPREF1405_RS09750 | -
DASYN140: CDP-diacylglycerol synthetase (n-C14:0) | CTP + H+ + 1,2-ditetradecanoyl-sn-glycerol 3-phosphate => CDP-1,2-ditetradecanoylglycerol + Diphosphate | cytoplasm | 2.7.7.41 | WP_001941512.1 or HMPREF1405_RS03490 | -
CDAPPA140: CDP-Diacylglycerol pyrophostatase (n-C14:0) | CDP-1,2-ditetradecanoylglycerol + H2O => CMP + 2 H+ + 1,2-ditetradecanoyl-sn-glycerol 3-phosphate | cytoplasm | 3.6.1.26 | HMPREF1405_RS06775 | -
PGSA140: Phosphatidylglycerol synthase (n-C14:0) | CDP-1,2-ditetradecanoylglycerol + Glycerol 3-phosphate => CMP + H+ + Phosphatidylglycerophosphate (ditetradecanoyl, n-C14:0) | cytoplasm | 2.7.8.5 | WP_025454120.1 or HMPREF1405_RS0102075 | -
PGPP140: phosphatidylglycerol phosphate phosphatase (n-C14:0) | H2O + Phosphatidylglycerophosphate (ditetradecanoyl, n-C14:0) => Phosphatidylglycerol (ditetradecanoyl, n-C14:0) + phosphate | cytoplasm | 3.1.3.27 | WP_001941720.1 or HMPREF1405_RS04685 | -
CLPNS140: myristoyl-cardiolipin synthase | 2 Phosphatidylglycerol (ditetradecanoyl, n-C14:0) <=> cardiolipin (tetratetradecanoyl, n-C14:0) + Glycerol | cytoplasm | 2.7.8.- | HMPREF1405_RS03605 | -
CLPNS160: palmitoyl-cardiolipin synthase | 2 Phosphatidylglycerol (dihexadecanoyl, n-C16:0) <=> cardiolipin (tetrahexadecanoyl, n-C16:0) + Glycerol | cytoplasm | 2.7.8.- | HMPREF1405_RS03605 | -
CLPNS180: stearoyl-cardiolipin synthase | 2 Phosphatidylglycerol (dioctadecanoyl, n-C18:0) <=> cardiolipin (tetraoctadecanoyl, n-C18:0) + Glycerol | cytoplasm | 2.7.8.- | HMPREF1405_RS03605 | -
CLPNSAI15: anteisopentadecanoyl-cardiolipin synthase | 2 Phosphatidylglycerol (12-methyl-tetradecanoyl, anteiso-C15) <=> cardiolipin (12-methyl-tetradecanoyl, anteiso-C15) + Glycerol | cytoplasm | 2.7.8.- | HMPREF1405_RS03605 | -
CLPNSAI17: anteisoheptadecanoyl-cardiolipin synthase | 2 Phosphatidylglycerol (14-methyl-hexadecanoyl, anteiso-C17) <=> cardiolipin (14-methyl-hexadecanoyl, anteiso-C17) + Glycerol | cytoplasm | 2.7.8.- | HMPREF1405_RS03605 | -
CLPNSI14: isotetradecanoyl-cardiolipin synthase | 2 Phosphatidylglycerol (12-methyltridecanoyl, iso-C14) <=> cardiolipin (12-methyl-tridecanoyl, iso-C14) + Glycerol | cytoplasm | 2.7.8.- | HMPREF1405_RS03605 | -
CLPNSI15: isopentadecanoyl-cardiolipin synthase | 2 Phosphatidylglycerol (13-methyltetradecanoyl, iso-C15) <=> cardiolipin (13-methyl-tetradecanoyl, iso-C15) + Glycerol | cytoplasm | 2.7.8.- | HMPREF1405_RS03605 | -
CLPNSI16: isohexadecanoyl-cardiolipin synthase | 2 Phosphatidylglycerol (14-methylpentadecanoyl, iso-C16) <=> cardiolipin (14-methyl-pentadecanoyl, iso-C16) + Glycerol | cytoplasm | 2.7.8.- | HMPREF1405_RS03605 | -
CLPNSI17: isoheptadecanoyl-cardiolipin synthase | 2 Phosphatidylglycerol (15-methyl-hexadecanoyl, iso-C17) <=> cardiolipin (15-methyl-hexadecanoyl, iso-C17) + Glycerol | cytoplasm | 2.7.8.- | HMPREF1405_RS03605 | -
PSSA140: Phosphatidylserine syntase (n-C14:0) | CDP-1,2-ditetradecanoylglycerol + L-serine => CMP + H+ + phosphatidylserine (ditetradecanoyl, n-C14:0) | cytoplasm | 2.7.8.8 | WP_001941970.1 or HMPREF1405_RS06375 | -
PSD140: Phosphatidylserine decarboxylase (n-C14:0) | H+ + phosphatidylserine (ditetradecanoyl, n-C14:0) => CO2 + phosphatidylethanolamine (ditetradecanoyl, n-C14:0) | cytoplasm | 4.1.1.65 | WP_001942528.1 | -
ACOAAGPAT180: stearoyl-1-acylglycerol-3-phosphate O-acyltransferase | 1-octadecanoyl-sn-glycerol 3-phosphate + Stearoyl-CoA (n-C18:0CoA) => CoA + 1,2-dioctadecanoyl-sn-glycerol 3-phosphate | cytoplasm | 2.3.1.51 | HMPREF1405_RS09750 | -
DASYN180: CDP-diacylglycerol synthetase (n-C18:0) | CTP + H+ + 1,2-dioctadecanoyl-sn-glycerol 3-phosphate => CDP-1,2-dioctadecanoylglycerol + Diphosphate | cytoplasm | 2.7.7.41 | WP_001941512.1 or HMPREF1405_RS03490 | -
CDAPPA180: CDP-Diacylglycerol pyrophostatase (n-C18:0) | CDP-1,2-dioctadecanoylglycerol + H2O => CMP + 2 H+ + 1,2-dioctadecanoyl-sn-glycerol 3-phosphate | cytoplasm | 3.6.1.26 | HMPREF1405_RS06775 | -
PGSA180: Phosphatidylglycerol synthase (n-C18:0) | CDP-1,2-dioctadecanoylglycerol + Glycerol 3-phosphate => CMP + H+ + Phosphatidylglycerophosphate (dioctadecanoyl, n-C18:0) | cytoplasm | 2.7.8.5 | WP_025454120.1 or HMPREF1405_RS0102075 | -
PGPP180: phosphatidylglycerol phosphate phosphatase (n-C18:0) | H2O + Phosphatidylglycerophosphate (dioctadecanoyl, n-C18:0) => Phosphatidylglycerol (dioctadecanoyl, n-C18:0) + phosphate | cytoplasm | 3.1.3.27 | WP_001941720.1 or HMPREF1405_RS04685 | -
PSSA180: Phosphatidylserine syntase (n-C18:0) | CDP-1,2-dioctadecanoylglycerol + L-serine => CMP + H+ + phosphatidylserine (dioctadecanoyl, n-C18:0) | cytoplasm | 2.7.8.8 | WP_001941970.1 or HMPREF1405_RS06375 | -
PSD180: Phosphatidylserine decarboxylase (n-C18:0) | H+ + phosphatidylserine (dioctadecanoyl, n-C18:0) => CO2 + phosphatidylethanolamine (dioctadecanoyl, n-C18:0) | cytoplasm | 4.1.1.65 | WP_001942528.1 | -
ACOAAGPAT160: palmitoyl-1-acylglycerol-3-phosphate O-acyltransferase | 1-hexadecanoyl-sn-glycerol 3-phosphate + Palmitoyl-CoA (n-C16:0CoA) => CoA + 1,2-dihexadecanoyl-sn-glycerol 3-phosphate | cytoplasm | 2.3.1.51 | HMPREF1405_RS09750 | -
DASYN160: CDP-diacylglycerol synthetase (n-C16:0) | CTP + H+ + 1,2-dihexadecanoyl-sn-glycerol 3-phosphate => CDP-1,2-dihexadecanoylglycerol + Diphosphate | cytoplasm | 2.7.7.41 | WP_001941512.1 or HMPREF1405_RS03490 | -
CDAPPA160: CDP-Diacylglycerol pyrophostatase (n-C16:0) | CDP-1,2-dihexadecanoylglycerol + H2O => CMP + 2 H+ + 1,2-dihexadecanoyl-sn-glycerol 3-phosphate | cytoplasm | 3.6.1.26 | HMPREF1405_RS06775 | -
PGSA160: Phosphatidylglycerol synthase (n-C16:0) | CDP-1,2-dihexadecanoylglycerol + Glycerol 3-phosphate => CMP + H+ + Phosphatidylglycerophosphate (dihexadecanoyl, n-C16:0) | cytoplasm | 2.7.8.5 | WP_025454120.1 or HMPREF1405_RS0102075 | -
PGPP160: phosphatidylglycerol phosphate phosphatase (n-C16:0) | H2O + Phosphatidylglycerophosphate (dihexadecanoyl, n-C16:0) => Phosphatidylglycerol (dihexadecanoyl, n-C16:0) + phosphate | cytoplasm | 3.1.3.27 | WP_001941720.1 or HMPREF1405_RS04685 | -
PSSA160: Phosphatidylserine syntase (n-C16:0) | CDP-1,2-dihexadecanoylglycerol + L-serine => CMP + H+ + phosphatidylserine (dihexadecanoyl, n-C16:0) | cytoplasm | 2.7.8.8 | WP_001941970.1 or HMPREF1405_RS06375 | -
PSD160: Phosphatidylserine decarboxylase (n-C16:0) | H+ + phosphatidylserine (dihexadecanoyl, n-C16:0) => CO2 + phosphatidylethanolamine (dihexadecanoyl, n-C16:0) | cytoplasm | 4.1.1.65 | WP_001942528.1 | -
ACOAAGPATI14: isotetradecanoyl-1-acylglycerol-3-phosphate O-acyltransferase | 1-isotetradecanoyl-sn-glycerol 3-phosphate (12-methyl-tridecanoyl, iso-C14) + fa1coa,Iso-C14:0 CoA Isotetradecanoyl-CoA => CoA + H+ + 1,2-diisotetradecanoyl-sn-glycerol 3-phosphate (12-methyl-tridecanoyl, iso-C14) | cytoplasm | 2.3.1.51 | HMPREF1405_RS09750 | -
DASYNI14: isotetradecanoyl-phosphatidate cytidylyltransferase | CTP + H+ + 1,2-diisotetradecanoyl-sn-glycerol 3-phosphate (12-methyl-tridecanoyl, iso-C14) => CDP-1,2-diisotetradecanoylglycerol (12-methyl-tridecanoyl, iso-C14) + Diphosphate | cytoplasm | 2.7.7.41 | HMPREF1405_RS03490 or WP_001941512.1 | -
PGSAI14: isotetradecanoyl-CDPdiacylglycerolsn-glycerol-3-phosphate 3-phosphatidyltransferase | CDP-1,2-diisotetradecanoylglycerol (12-methyl-tridecanoyl, iso-C14) + Glycerol 3-phosphate => CMP + H+ + Phosphatidylglycerophosphate (12-methyltridecanoyl, iso-C14) | cytoplasm | 2.7.8.5 | HMPREF1405_RS0102075 or WP_025454120.1 | -
PGPPI14: isotetradecanoyl-Phosphatidylglycerophosphate phosphohydrolase | H2O + Phosphatidylglycerophosphate (12-methyltridecanoyl, iso-C14) => Phosphatidylglycerol (12-methyltridecanoyl, iso-C14) + phosphate | cytoplasm | 3.1.3.27 | WP_001941720.1 or HMPREF1405_RS04685 | -
PSSAI14: isotetradecanoyl-CDPdiacylglycerol-serine O-phosphatidyltransferase | CDP-1,2-diisotetradecanoylglycerol (12-methyl-tridecanoyl, iso-C14) + L-serine => CMP + H+ + Phosphatidylserine (12-methyl-tridecanoyl, iso-C14) | cytoplasm | 2.7.8.8 | WP_001941970.1 or HMPREF1405_RS06375 | -
PSDI14: isotetradecanoyl-phosphatidylserine decarboxylase | H+ + Phosphatidylserine (12-methyl-tridecanoyl, iso-C14) => CO2 + Phosphatidylethanolamine (12-methyl-tridecanoyl, iso-C14) | cytoplasm | 4.1.1.65 | WP_001942528.1 | -
G3PATI14: isotetradecanoyl-glycerol-3-phosphate O-acyltransferase | Glycerol 3-phosphate + H+ + fa1coa,Iso-C14:0 CoA Isotetradecanoyl-CoA => 1-isotetradecanoyl-sn-glycerol 3-phosphate (12-methyl-tridecanoyl, iso-C14) + CoA | cytoplasm | 2.3.1.15 | WP_025448777.1 or (HMPREF1405_RS07675 and HMPREF1405_RS03550) | -
ACOAAGPATI15: isopentadecanoyl-1-acylglycerol-3-phosphate O-acyltransferase | 1-isopentadecanoyl-sn-glycerol 3-phosphate (13-methyl-tetradecanoyl, iso-C15) + fa3coa,Iso-C15:0 CoA Isopentadecanoyl-CoA => CoA + H+ + 1,2-diisopentadecanoyl-sn-glycerol 3-phosphate (13-methyl-tetradecanoyl, iso-C15) | cytoplasm | 2.3.1.51 | HMPREF1405_RS09750 | -
DASYNI15: isopentadecanoyl-phosphatidate cytidylyltransferase | CTP + H+ + 1,2-diisopentadecanoyl-sn-glycerol 3-phosphate (13-methyl-tetradecanoyl, iso-C15) => CDP-1,2-diisopentadecanoylglycerol (13-methyl-tetradecanoyl, iso-C15) + Diphosphate | cytoplasm | 2.7.7.41 | HMPREF1405_RS03490 or WP_001941512.1 | -
PGSAI15: isopentadecanoyl-CDPdiacylglycerolsn-glycerol-3-phosphate 3-phosphatidyltransferase | CDP-1,2-diisopentadecanoylglycerol (13-methyl-tetradecanoyl, iso-C15) + Glycerol 3-phosphate => CMP + H+ + Phosphatidylglycerophosphate (13-methyltetradecanoyl, iso-C15) | cytoplasm | 2.7.8.5 | HMPREF1405_RS0102075 or WP_025454120.1 | -
PGPPI15: isopentadecanoyl-Phosphatidylglycerophosphate phosphohydrolase | H2O + Phosphatidylglycerophosphate (13-methyltetradecanoyl, iso-C15) => Phosphatidylglycerol (13-methyltetradecanoyl, iso-C15) + phosphate | cytoplasm | 3.1.3.27 | HMPREF1405_RS04685 or WP_001941720.1 | -
PSSAI15: isopentadecanoyl-CDPdiacylglycerol-serine O-phosphatidyltransferase | CDP-1,2-diisopentadecanoylglycerol (13-methyl-tetradecanoyl, iso-C15) + L-serine => CMP + H+ + Phosphatidylserine (13-methyl-tetradecanoyl, iso-C15) | cytoplasm | 2.7.8.8 | HMPREF1405_RS06375 or WP_001941970.1 | -
PSDI15: isopentadecanoyl-phosphatidylserine decarboxylase | H+ + Phosphatidylserine (13-methyl-tetradecanoyl, iso-C15) => CO2 + Phosphatidylethanolamine (13-methyl-tetradecanoyl, iso-C15) | cytoplasm | 4.1.1.65 | WP_001942528.1 | -
G3PATI15: isopentadecanoyl-glycerol-3-phosphate O-acyltransferase | Glycerol 3-phosphate + H+ + fa3coa,Iso-C15:0 CoA Isopentadecanoyl-CoA => 1-isopentadecanoyl-sn-glycerol 3-phosphate (13-methyl-tetradecanoyl, iso-C15) + CoA | cytoplasm | 2.3.1.15 | WP_025448777.1 or (HMPREF1405_RS03550 and HMPREF1405_RS07675) | -
ACOAAGPATI17: isoheptadecanoyl-1-acylglycerol-3-phosphate O-acyltransferase | 1-isoheptadecanoyl-sn-glycerol 3-phosphate (15-methyl-hexadecanoyl, iso-C17) + fa11coa, Iso-C17:0 CoA Isoheptadecanoyl-CoA => CoA + 1,2-diisoheptadecanoyl-sn-glycerol 3-phosphate (15-methyl-hexadecanoyl, iso-C17) | cytoplasm | 2.3.1.51 | HMPREF1405_RS09750 | -
DASYNI17: isoheptadecanoyl-phosphatidate cytidylyltransferase | CTP + H+ + 1,2-diisoheptadecanoyl-sn-glycerol 3-phosphate (15-methyl-hexadecanoyl, iso-C17) => CDP-1,2-diisoheptadecanoylglycerol (15-methyl-hexadecanoyl, iso-C17) + Diphosphate | cytoplasm | 2.7.7.41 | WP_001941512.1 or HMPREF1405_RS03490 | -
PGSAI17: isoheptadecanoyl-CDPdiacylglycerolsn-glycerol-3-phosphate 3-phosphatidyltransferase | CDP-1,2-diisoheptadecanoylglycerol (15-methyl-hexadecanoyl, iso-C17) + Glycerol 3-phosphate => CMP + H+ + Phosphatidylglycerophosphate (15-methyl-hexadecanoyl, iso-C17) | cytoplasm | 2.7.8.5 | HMPREF1405_RS0102075 or WP_025454120.1 | -
PGPPI17: isoheptadecanoyl-Phosphatidylglycerophosphate phosphohydrolase | H2O + Phosphatidylglycerophosphate (15-methyl-hexadecanoyl, iso-C17) => Phosphatidylglycerol (15-methyl-hexadecanoyl, iso-C17) + phosphate | cytoplasm | 3.1.3.27 | WP_001941720.1 or HMPREF1405_RS04685 | -
PSSAI17: isoheptadecanoyl-CDPdiacylglycerol-serine O-phosphatidyltransferase | CDP-1,2-diisoheptadecanoylglycerol (15-methyl-hexadecanoyl, iso-C17) + L-serine => CMP + H+ + Phosphatidylserine (15-methyl-hexadecanoyl, iso-C17) | cytoplasm | 2.7.8.8 | WP_001941970.1 or HMPREF1405_RS06375 | -
PSDI17: isoheptadecanoyl-phosphatidylserine decarboxylase | H+ + Phosphatidylserine (15-methyl-hexadecanoyl, iso-C17) => CO2 + Phosphatidylethanolamine (15-methyl-hexadecanoyl, iso-C17) | cytoplasm | 4.1.1.65 | WP_001942528.1 | -
G3PATI17: isoheptadecanoyl-glycerol-3-phosphate O-acyltransferase | Glycerol 3-phosphate + fa11coa, Iso-C17:0 CoA Isoheptadecanoyl-CoA => 1-isoheptadecanoyl-sn-glycerol 3-phosphate (15-methyl-hexadecanoyl, iso-C17) + CoA | cytoplasm | 2.3.1.15 | WP_025448777.1 or (HMPREF1405_RS03550 and HMPREF1405_RS07675) | -
ACOAAGPATI16: isohexadecanoyl-1-acylglycerol-3-phosphate O-acyltransferase | 1-isohexadecanoyl-sn-glycerol 3-phosphate (14-methyl-pentadecanoyl, iso-C16) + fa6coa,Iso-C16:0 CoA Isohexadecanoyl-CoA => CoA + H+ + 1,2-diisohexadecanoyl-sn-glycerol 3-phosphate (14-methyl-pentadecanoyl, iso-C16) | cytoplasm | 2.3.1.51 | HMPREF1405_RS09750 | -
DASYNI16: isohexadecanoyl-phosphatidate cytidylyltransferase | CTP + H+ + 1,2-diisohexadecanoyl-sn-glycerol 3-phosphate (14-methyl-pentadecanoyl, iso-C16) => CDP-1,2-diisohexadecanoylglycerol (14-methyl-pentadecanoyl, iso-C16) + Diphosphate | cytoplasm | 2.7.7.41 | HMPREF1405_RS03490 or WP_001941512.1 | -
PGSAI16: isohexadecanoyl-CDPdiacylglycerolsn-glycerol-3-phosphate 3-phosphatidyltransferase | CDP-1,2-diisohexadecanoylglycerol (14-methyl-pentadecanoyl, iso-C16) + Glycerol 3-phosphate => CMP + H+ + Phosphatidylglycerophosphate (14-methylpentadecanoyl, iso-C16) | cytoplasm | 2.7.8.5 | WP_025454120.1 or HMPREF1405_RS0102075 | -
PGPPI16: isohexadecanoyl-Phosphatidylglycerophosphate phosphohydrolase | H2O + Phosphatidylglycerophosphate (14-methylpentadecanoyl, iso-C16) => Phosphatidylglycerol (14-methylpentadecanoyl, iso-C16) + phosphate | cytoplasm | 3.1.3.27 | HMPREF1405_RS04685 or WP_001941720.1 | -
PSSAI16: isohexadecanoyl-CDPdiacylglycerol-serine O-phosphatidyltransferase | CDP-1,2-diisohexadecanoylglycerol (14-methyl-pentadecanoyl, iso-C16) + L-serine => CMP + H+ + Phosphatidylserine (14-methyl-pentadecanoyl, iso-C16) | cytoplasm | 2.7.8.8 | WP_001941970.1 or HMPREF1405_RS06375 | -
PSDI16: isohexadecanoyl-phosphatidylserine decarboxylase | H+ + Phosphatidylserine (14-methyl-pentadecanoyl, iso-C16) => CO2 + Phosphatidylethanolamine (14-methyl-pentadecanoyl, iso-C16) | cytoplasm | 4.1.1.65 | WP_001942528.1 | -
G3PATI16: isohexadecanoyl-glycerol-3-phosphate O-acyltransferase | Glycerol 3-phosphate + H+ + fa6coa,Iso-C16:0 CoA Isohexadecanoyl-CoA => 1-isohexadecanoyl-sn-glycerol 3-phosphate (14-methyl-pentadecanoyl, iso-C16) + CoA | cytoplasm | 2.3.1.15 | WP_025448777.1 or (HMPREF1405_RS03550 and HMPREF1405_RS07675) | -
ACOAAGPATAI15: anteisopentadecanoyl-1-acylglycerol-3-phosphate O-acyltransferase | 1-anteisopentadecanoyl-sn-glycerol 3-phosphate (12-methyl-tetradecanoyl, anteiso-C15) + fa4coa,Anteiso-C15:0 CoA Anteisopentadecanoyl-CoA => CoA + H+ + 1,2-dianteisopentadecanoyl-sn-glycerol 3-phosphate (12-methyl-tetradecanoyl, anteiso-C15) | cytoplasm | 2.3.1.51 | HMPREF1405_RS09750 | -
DASYNAI15: anteisopentadecanoyl-phosphatidate cytidylyltransferase | CTP + H+ + 1,2-dianteisopentadecanoyl-sn-glycerol 3-phosphate (12-methyl-tetradecanoyl, anteiso-C15) => CDP-1,2-dianteisopentadecanoylglycerol (12-methyl-tetradecanoyl, anteiso-C15) + Diphosphate | cytoplasm | 2.7.7.41 | HMPREF1405_RS03490 or WP_001941512.1 | -
PGSAAI15: anteisopentadecanoyl-CDPdiacylglycerolsn-glycerol-3-phosphate 3-phosphatidyltransferase | CDP-1,2-dianteisopentadecanoylglycerol (12-methyl-tetradecanoyl, anteiso-C15) + Glycerol 3-phosphate => CMP + H+ + Phosphatidylglycerophosphate (12-methyl-tetradecanoyl, anteiso-C15) | cytoplasm | 2.7.8.5 | WP_025454120.1 or HMPREF1405_RS0102075 | -
PGPPAI15: anteisopentadecanoyl-Phosphatidylglycerophosphate phosphohydrolase | H2O + Phosphatidylglycerophosphate (12-methyl-tetradecanoyl, anteiso-C15) => Phosphatidylglycerol (12-methyl-tetradecanoyl, anteiso-C15) + phosphate | cytoplasm | 3.1.3.27 | HMPREF1405_RS04685 or WP_001941720.1 | -
PSSAAI15: anteisopentadecanoyl-CDPdiacylglycerol-serine O-phosphatidyltransferase | CDP-1,2-dianteisopentadecanoylglycerol (12-methyl-tetradecanoyl, anteiso-C15) + L-serine => CMP + H+ + Phosphatidylserine (12-methyl-tetradecanoyl, anteiso-C15) | cytoplasm | 2.7.8.8 | HMPREF1405_RS06375 or WP_001941970.1 | -
PSDAI15: anteisopentadecanoyl-phosphatidylserine decarboxylase | H+ + Phosphatidylserine (12-methyl-tetradecanoyl, anteiso-C15) => CO2 + Phosphatidylethanolamine (12-methyl-tetradecanoyl, anteiso-C15) | cytoplasm | 4.1.1.65 | WP_001942528.1 | -
G3PATAI15: anteisopentadecanoyl-glycerol-3-phosphate O-acyltransferase | fa4coa,Anteiso-C15:0 CoA Anteisopentadecanoyl-CoA + Glycerol 3-phosphate + H+ => 1-anteisopentadecanoyl-sn-glycerol 3-phosphate (12-methyl-tetradecanoyl, anteiso-C15) + CoA | cytoplasm | 2.3.1.15 | WP_025448777.1 or (HMPREF1405_RS03550 and HMPREF1405_RS07675) | -
ACOAAGPATAI17: anteisoheptadecanoyl-1-acylglycerol-3-phosphate O-acyltransferase | 1-anteisoheptadecanoyl-sn-glycerol 3-phosphate (14-methyl-hexadecanoyl, anteiso-C17) + fa12coa,Anteiso-C17:0 CoA Anteisoheptadecanoyl-CoA => CoA + 1,2-dianteisoheptadecanoyl-sn-glycerol 3-phosphate (14-methyl-hexadecanoyl, anteiso-C17) | cytoplasm | 2.3.1.51 | HMPREF1405_RS09750 | -
DASYNAI17: anteisoheptadecanoyl-phosphatidate cytidylyltransferase | CTP + H+ + 1,2-dianteisoheptadecanoyl-sn-glycerol 3-phosphate (14-methyl-hexadecanoyl, anteiso-C17) => CDP-1,2-dianteisoheptadecanoylglycerol (14-methyl-hexadecanoyl, anteiso-C17) + Diphosphate | cytoplasm | 2.7.7.41 | WP_001941512.1 or HMPREF1405_RS03490 | -
PGSAAI17: anteisoheptadecanoyl-CDPdiacylglycerolsn-glycerol-3-phosphate 3-phosphatidyltransferase | CDP-1,2-dianteisoheptadecanoylglycerol (14-methyl-hexadecanoyl, anteiso-C17) + Glycerol 3-phosphate => CMP + H+ + Phosphatidylglycerophosphate (14-methyl-hexadecanoyl, anteiso-C17) | cytoplasm | 2.7.8.5 | WP_025454120.1 or HMPREF1405_RS0102075 | -
PGPPAI17: anteisoheptadecanoyl-Phosphatidylglycerophosphate phosphohydrolase | H2O + Phosphatidylglycerophosphate (14-methyl-hexadecanoyl, anteiso-C17) => Phosphatidylglycerol (14-methyl-hexadecanoyl, anteiso-C17) + phosphate | cytoplasm | 3.1.3.27 | WP_001941720.1 or HMPREF1405_RS04685 | -
PSSAAI17: anteisoheptadecanoyl-CDPdiacylglycerol-serine O-phosphatidyltransferase | CDP-1,2-dianteisoheptadecanoylglycerol (14-methyl-hexadecanoyl, anteiso-C17) + L-serine => CMP + H+ + Phosphatidylserine (14-methyl-hexadecanoyl, anteiso-C17) | cytoplasm | 2.7.8.8 | WP_001941970.1 or HMPREF1405_RS06375 | -
PSDAI17: anteisoheptadecanoyl-phosphatidylserine decarboxylase | H+ + Phosphatidylserine (14-methyl-hexadecanoyl, anteiso-C17) => CO2 + Phosphatidylethanolamine (14-methyl-hexadecanoyl, anteiso-C17) | cytoplasm | 4.1.1.65 | WP_001942528.1 | -
G3PATAI17: anteisoheptadecanoyl-glycerol-3-phosphate O-acyltransferase | fa12coa,Anteiso-C17:0 CoA Anteisoheptadecanoyl-CoA + Glycerol 3-phosphate => 1-anteisoheptadecanoyl-sn-glycerol 3-phosphate (14-methyl-hexadecanoyl, anteiso-C17) + CoA | cytoplasm | 2.3.1.15 | WP_025448777.1 or (HMPREF1405_RS07675 and HMPREF1405_RS03550) | -
ALAAH: N-Acyl-L-amino-acid amidohydrolase | N-Acyl-L-amino acid + H2O <=> R total + H+ + L-2-Amino acid | cytoplasm | - | WP_001941515.1 | -
CHCOAL: 6-carboxyhexanoate-CoA ligase | ATP + CoA + Pimelate => AMP + Pimeloyl-CoA + Diphosphate | cytoplasm | 6.2.1.14 | - | -
CHOLDH: Choline dehydrogenase (NADP) | Choline + NADP+ <=> betaine aldehyde + H+ + NADPH | cytoplasm | - | HMPREF1405_RS03040 or HMPREF1405_RS02565 or WP_025449862.1 or WP_025454063.1 | -
DAGK120: diacylglycerol kinase (n-C12:0) | 1,2-Diacyl-sn-glycerol (didodecanoyl, n-C12:0) + ATP => ADP + H+ + 1,2-didodecanoyl-sn-glycerol 3-phosphate | cytoplasm | 2.7.1.107 | HMPREF1405_RS10020 or WP_001942586.1 | -
DASYN120: CDP-diacylglycerol synthetase (n-C12:0) | CTP + H+ + 1,2-didodecanoyl-sn-glycerol 3-phosphate => CDP-1,2-didodecanoylglycerol + Diphosphate | cytoplasm | 2.7.7.41 | WP_001941512.1 or HMPREF1405_RS03490 | -
CDAPPA120: CDP-Diacylglycerol pyrophostatase (n-C12:0) | CDP-1,2-didodecanoylglycerol + H2O => CMP + 2 H+ + 1,2-didodecanoyl-sn-glycerol 3-phosphate | cytoplasm | 3.6.1.26 | HMPREF1405_RS06775 | -
PGSA120: Phosphatidylglycerol synthase (n-C12:0) | CDP-1,2-didodecanoylglycerol + Glycerol 3-phosphate => CMP + H+ + Phosphatidylglycerophosphate (didodecanoyl, n-C12:0) | cytoplasm | 2.7.8.5 | HMPREF1405_RS0102075 or WP_025454120.1 | -
PGPP120: phosphatidylglycerol phosphate phosphatase (n-C14:0) | H2O + Phosphatidylglycerophosphate (didodecanoyl, n-C12:0) => Phosphatidylglycerol (didodecanoyl, n-C12:0) + phosphate | cytoplasm | 3.1.3.27 | WP_001941720.1 or HMPREF1405_RS04685 | -
PSSA120: Phosphatidylserine syntase (n-C12:0) | CDP-1,2-didodecanoylglycerol + L-serine => CMP + H+ + phosphatidylserine (didodecanoyl, n-C12:0) | cytoplasm | 2.7.8.8 | HMPREF1405_RS06375 or WP_001941970.1 | -
PSD120: Phosphatidylserine decarboxylase (n-C12:0) | H+ + phosphatidylserine (didodecanoyl, n-C12:0) => CO2 + phosphatidylethanolamine (didodecanoyl, n-C12:0) | cytoplasm | 4.1.1.65 | WP_001942528.1 | -
DAGK140: diacylglycerol kinase (n-C14:0) | 1,2-Diacyl-sn-glycerol (ditetradecanoyl, n-C14:0) + ATP => ADP + H+ + 1,2-ditetradecanoyl-sn-glycerol 3-phosphate | cytoplasm | 2.7.1.107 | HMPREF1405_RS10020 or WP_001942586.1 | -
DAGK141: diacylglycerol kinase (n-C14:1) | 1,2-Diacyl-sn-glycerol (ditetradec-7-enoyl, n-C14:1) + ATP => ADP + H+ + 1,2-ditetradec-7-enoyl-sn-glycerol 3-phosphate | cytoplasm | 2.7.1.107 | HMPREF1405_RS10020 or WP_001942586.1 | -
DASYN141: CDP-diacylglycerol synthetase (n-C14:1) | CTP + H+ + 1,2-ditetradec-7-enoyl-sn-glycerol 3-phosphate => CDP-1,2-ditetradec-7-enoylglycerol + Diphosphate | cytoplasm | 2.7.7.41 | HMPREF1405_RS03490 or WP_001941512.1 | -
CDAPPA141: CDP-Diacylglycerol pyrophostatase (n-C14:1) | CDP-1,2-ditetradec-7-enoylglycerol + H2O => CMP + 2 H+ + 1,2-ditetradec-7-enoyl-sn-glycerol 3-phosphate | cytoplasm | 3.6.1.26 | HMPREF1405_RS06775 | -
PGSA141: Phosphatidylglycerol synthase (n-C14:1) | CDP-1,2-ditetradec-7-enoylglycerol + Glycerol 3-phosphate => CMP + H+ + Phosphatidylglycerophosphate (ditetradec-7-enoyl, n-C14:1) | cytoplasm | 2.7.8.5 | HMPREF1405_RS0102075 or WP_025454120.1 | -
PGPP141: phosphatidylglycerol phosphate phosphatase (n-C14:1) | H2O + Phosphatidylglycerophosphate (ditetradec-7-enoyl, n-C14:1) => Phosphatidylglycerol (ditetradec-7-enoyl, n-C14:1) + phosphate | cytoplasm | 3.1.3.27 | WP_001941720.1 or HMPREF1405_RS04685 | -
PSSA141: Phosphatidylserine syntase (n-C14:1) | CDP-1,2-ditetradec-7-enoylglycerol + L-serine => CMP + H+ + phosphatidylserine (ditetradec-7-enoyl, n-C14:1) | cytoplasm | 2.7.8.8 | HMPREF1405_RS06375 or WP_001941970.1 | -
PSD141: Phosphatidylserine decarboxylase (n-C14:1) | H+ + phosphatidylserine (ditetradec-7-enoyl, n-C14:1) => CO2 + phosphatidylethanolamine (ditetradec-7-enoyl, n-C14:1) | cytoplasm | 4.1.1.65 | WP_001942528.1 | -
DAGK160: diacylglycerol kinase (n-C16:0) | 1,2-Diacyl-sn-glycerol (dihexadecanoyl, n-C16:0) + ATP => ADP + H+ + 1,2-dihexadecanoyl-sn-glycerol 3-phosphate | cytoplasm | 2.7.1.107 | HMPREF1405_RS10020 or WP_001942586.1 | -
DAGK161: diacylglycerol kinase (n-C16:1) | 1,2-Diacyl-sn-glycerol (dihexadec-9-enoyl, n-C16:1) + ATP => ADP + H+ + 1,2-dihexadec-9-enoyl-sn-glycerol 3-phosphate | cytoplasm | 2.7.1.107 | WP_001942586.1 or HMPREF1405_RS10020 | -
DASYN161: CDP-diacylglycerol synthetase (n-C16:1) | CTP + H+ + 1,2-dihexadec-9-enoyl-sn-glycerol 3-phosphate => CDP-1,2-dihexadec-9-enoylglycerol + Diphosphate | cytoplasm | 2.7.7.41 | HMPREF1405_RS03490 or WP_001941512.1 | -
CDAPPA161: CDP-Diacylglycerol pyrophostatase (n-C16:1) | CDP-1,2-dihexadec-9-enoylglycerol + H2O => CMP + 2 H+ + 1,2-dihexadec-9-enoyl-sn-glycerol 3-phosphate | cytoplasm | 3.6.1.26 | HMPREF1405_RS06775 | -
PGSA161: Phosphatidylglycerol synthase (n-C16:1) | CDP-1,2-dihexadec-9-enoylglycerol + Glycerol 3-phosphate => CMP + H+ + Phosphatidylglycerophosphate (dihexadec-9-enoyl, n-C16:1) | cytoplasm | 2.7.8.5 | WP_025454120.1 or HMPREF1405_RS0102075 | -
PGPP161: phosphatidylglycerol phosphate phosphatase (n-C16:1) | H2O + Phosphatidylglycerophosphate (dihexadec-9-enoyl, n-C16:1) => Phosphatidylglycerol (dihexadec-9-enoyl, n-C16:1) + phosphate | cytoplasm | 3.1.3.27 | WP_001941720.1 or HMPREF1405_RS04685 | -
PSSA161: Phosphatidylserine syntase (n-C16:1) | CDP-1,2-dihexadec-9-enoylglycerol + L-serine => CMP + H+ + phosphatidylserine (dihexadec-9-enoyl, n-C16:1) | cytoplasm | 2.7.8.8 | HMPREF1405_RS06375 or WP_001941970.1 | -
PSD161: Phosphatidylserine decarboxylase (n-C16:1) | H+ + phosphatidylserine (dihexadec-9-enoyl, n-C16:1) => CO2 + phosphatidylethanolamine (dihexadec-9enoyl, n-C16:1) | cytoplasm | 4.1.1.65 | WP_001942528.1 | -
DAGK180: diacylglycerol kinase (n-C18:0) | 1,2-Diacyl-sn-glycerol (dioctadecanoyl, n-C18:0) + ATP => ADP + H+ + 1,2-dioctadecanoyl-sn-glycerol 3-phosphate | cytoplasm | 2.7.1.107 | HMPREF1405_RS10020 or WP_001942586.1 | -
DAGK181: diacylglycerol kinase (n-C18:1) | 1,2-Diacyl-sn-glycerol (dioctadec-11-enoyl, n-C18:1) + ATP => ADP + H+ + 1,2-dioctadec-11-enoyl-sn-glycerol 3-phosphate | cytoplasm | 2.7.1.107 | WP_001942586.1 or HMPREF1405_RS10020 | -
DASYN181: CDP-diacylglycerol synthetase (n-C18:1) | CTP + H+ + 1,2-dioctadec-11-enoyl-sn-glycerol 3-phosphate => CDP-1,2-dioctadec-11-enoylglycerol + Diphosphate | cytoplasm | 2.7.7.41 | HMPREF1405_RS03490 or WP_001941512.1 | -
CDAPPA181: CDP-Diacylglycerol pyrophostatase (n-C18:1) | CDP-1,2-dioctadec-11-enoylglycerol + H2O => CMP + 2 H+ + 1,2-dioctadec-11-enoyl-sn-glycerol 3-phosphate | cytoplasm | 3.6.1.26 | HMPREF1405_RS06775 | -
PGSA181: Phosphatidylglycerol synthase (n-C18:1) | CDP-1,2-dioctadec-11-enoylglycerol + Glycerol 3-phosphate => CMP + H+ + Phosphatidylglycerophosphate (dioctadec-11-enoyl, n-C18:1) | cytoplasm | 2.7.8.5 | WP_025454120.1 or HMPREF1405_RS0102075 | -
PGPP181: phosphatidylglycerol phosphate phosphatase (n-C18:1) | H2O + Phosphatidylglycerophosphate (dioctadec-11-enoyl, n-C18:1) => Phosphatidylglycerol (dioctadec-11-enoyl, n-C18:1) + phosphate | cytoplasm | 3.1.3.27 | WP_001941720.1 or HMPREF1405_RS04685 | -
PSSA181: Phosphatidylserine syntase (n-C18:1) | CDP-1,2-dioctadec-11-enoylglycerol + L-serine => CMP + H+ + phosphatidylserine (dioctadec-11-enoyl, n-C18:1) | cytoplasm | 2.7.8.8 | WP_001941970.1 or HMPREF1405_RS06375 | -
PSD181: Phosphatidylserine decarboxylase (n-C18:1) | H+ + phosphatidylserine (dioctadec-11-enoyl, n-C18:1) => CO2 + phosphatidylethanolamine (dioctadec-11-enoyl, n-C18:1) | cytoplasm | 4.1.1.65 | WP_001942528.1 | -
EPCTX: Ethanolamine-Phosphate Cytidylyltransferase | (2-Aminoethyl)phosphonate + CTP + H+ => CMP-2-aminoethylphosphonate + Diphosphate | cytoplasm | 2.7.7.14 | HMPREF1405_RS08100 | -
G3PAT120: glycerol-3-phosphate acyltransferase (C12:0) | Dodecanoyl-ACP (n-C12:0ACP) + Glycerol 3-phosphate => 1-acyl-sn-glycerol 3-phosphate(2-) + acyl carrier protein | cytoplasm | 2.3.1.15 | WP_025448777.1 or (HMPREF1405_RS07675 and HMPREF1405_RS03550) | -
AGPAT120: 1-tetradecanoyl-sn-glycerol 3-phosphate O-acyltransferase (n-C12:0) | 1-acyl-sn-glycerol 3-phosphate(2-) + Dodecanoyl-ACP (n-C12:0ACP) => acyl carrier protein + 1,2-didodecanoyl-sn-glycerol 3-phosphate | cytoplasm | 2.3.1.51 | HMPREF1405_RS09750 | -
G3PAT140: glycerol-3-phosphate acyltransferase (C14:0) | Glycerol 3-phosphate + Myristoyl-ACP (n-C14:0ACP) => 1-tetradecanoyl-sn-glycerol 3-phosphate + acyl carrier protein | cytoplasm | 2.3.1.15 | WP_025448777.1 or (HMPREF1405_RS03550 and HMPREF1405_RS07675) | -
AGPAT140: 1-tetradecanoyl-sn-glycerol 3-phosphate O-acyltransferase (n-C14:0) | 1-tetradecanoyl-sn-glycerol 3-phosphate + Myristoyl-ACP (n-C14:0ACP) => acyl carrier protein + 1,2-ditetradecanoyl-sn-glycerol 3-phosphate | cytoplasm | 2.3.1.51 | HMPREF1405_RS09750 | -
G3PAT141: glycerol-3-phosphate acyltransferase (C14:1) | Glycerol 3-phosphate + cis-tetradec-7-enoyl-[acyl-carrier protein] (n-C14:1) => 1-tetradec-7-enoyl-sn-glycerol 3-phosphate + acyl carrier protein | cytoplasm | 2.3.1.15 | WP_025448777.1 or (HMPREF1405_RS03550 and HMPREF1405_RS07675) | -
AGPAT141: 1-tetradec-7-enoyl-sn-glycerol 3-phosphate O-acyltransferase (n-C14:1) | 1-tetradec-7-enoyl-sn-glycerol 3-phosphate + cis-tetradec-7-enoyl-[acyl-carrier protein] (n-C14:1) => acyl carrier protein + 1,2-ditetradec-7-enoyl-sn-glycerol 3-phosphate | cytoplasm | 2.3.1.51 | HMPREF1405_RS09750 | -
G3PAT160: glycerol-3-phosphate acyltransferase (C16:0) | Glycerol 3-phosphate + Palmitoyl-ACP (n-C16:0ACP) => 1-hexadecanoyl-sn-glycerol 3-phosphate + acyl carrier protein | cytoplasm | 2.3.1.15 | WP_025448777.1 or (HMPREF1405_RS03550 and HMPREF1405_RS07675) | -
AGPAT160: 1-hexadecanoyl-sn-glycerol 3-phosphate O-acyltransferase (n-C16:0) | 1-hexadecanoyl-sn-glycerol 3-phosphate + Palmitoyl-ACP (n-C16:0ACP) => acyl carrier protein + 1,2-dihexadecanoyl-sn-glycerol 3-phosphate | cytoplasm | 2.3.1.51 | HMPREF1405_RS09750 | -
G3PAT161: glycerol-3-phosphate acyltransferase (C16:1) | Glycerol 3-phosphate + cis-hexadec-9-enoyl-[acyl-carrier protein] (n-C16:1) => 1-hexadec-9-enoyl-sn-glycerol 3-phosphate + acyl carrier protein | cytoplasm | 2.3.1.15 | WP_025448777.1 or (HMPREF1405_RS07675 and HMPREF1405_RS03550) | -
AGPAT161: 1-hexadec-7-enoyl-sn-glycerol 3-phosphate O-acyltransferase (n-C16:1) | 1-hexadec-9-enoyl-sn-glycerol 3-phosphate + cis-hexadec-9-enoyl-[acyl-carrier protein] (n-C16:1) => acyl carrier protein + 1,2-dihexadec-9-enoyl-sn-glycerol 3-phosphate | cytoplasm | 2.3.1.51 | HMPREF1405_RS09750 | -
G3PAT180: glycerol-3-phosphate acyltransferase (C18:0) | Glycerol 3-phosphate + Octadecanoyl-ACP (n-C18:0ACP) => 1-octadecanoyl-sn-glycerol 3-phosphate + acyl carrier protein | cytoplasm | 2.3.1.15 | WP_025448777.1 or (HMPREF1405_RS07675 and HMPREF1405_RS03550) | -
AGPAT180: 1-octadecanoyl-sn-glycerol 3-phosphate O-acyltransferase (n-C18:0) | 1-octadecanoyl-sn-glycerol 3-phosphate + Octadecanoyl-ACP (n-C18:0ACP) => acyl carrier protein + 1,2-dioctadecanoyl-sn-glycerol 3-phosphate | cytoplasm | 2.3.1.51 | HMPREF1405_RS09750 | -
G3PAT181: glycerol-3-phosphate acyltransferase (C18:1) | Glycerol 3-phosphate + cis-octadec-11-enoyl-[acyl-carrier protein] (n-C18:1) => 1-octadec-11-enoyl-sn-glycerol 3-phosphate + acyl carrier protein | cytoplasm | 2.3.1.15 | WP_025448777.1 or (HMPREF1405_RS07675 and HMPREF1405_RS03550) | -
AGPAT181: 1-octadec-7-enoyl-sn-glycerol 3-phosphate O-acyltransferase (n-C18:1) | 1-octadec-11-enoyl-sn-glycerol 3-phosphate + cis-octadec-11-enoyl-[acyl-carrier protein] (n-C18:1) => acyl carrier protein + 1,2-dioctadec-11-enoyl-sn-glycerol 3-phosphate | cytoplasm | 2.3.1.51 | HMPREF1405_RS09750 | -
G3PD1: Glycerol-3-Phosphate Dehydrogenase (NAD) | Glycerol 3-phosphate + NAD+ <=> Dihydroxyacetone phosphate + H+ + NADH | cytoplasm | 1.1.1.94 | HMPREF1405_RS04510 or HMPREF1405_RS04510 | -
G3PD2: glycerol-3-phosphate dehydrogenase (NADP) | Glycerol 3-phosphate + NADP+ => Dihydroxyacetone phosphate + H+ + NADPH | cytoplasm | 1.1.1.94 | HMPREF1405_RS04510 or HMPREF1405_RS04510 | -
HMR_0634: Phosphatidylcholine:Sterol O-Acyltransferase | cholesterol + Phosphatidylcholine => lysophosphatidylcholine + cholesterol ester | cytoplasm | 2.3.1.43 | HMPREF1405_RS07165 | -
LPCHOL23AM: Lysolecithin 2,3-acylmutase | 2-Acyl-Sn-Glycero-3-Phosphocholine <=> lysophosphatidylcholine | cytoplasm | - | HMPREF1405_RS05550 or WP_001941623.1 or HMPREF1405_RS04145 | -
IAHDGK: anteisoheptadecanoyl-Diacylglycerol kinase | 1,2-Dianteisoheptadecanoyl-sn-glycerol + ATP => ADP + H+ + 1,2-dianteisoheptadecanoyl-sn-glycerol 3-phosphate (14-methyl-hexadecanoyl, anteiso-C17) | cytoplasm | 2.7.1.107 | HMPREF1405_RS10020 or WP_001942586.1 | -
IAPDGK: anteisopentadecanoyl-Diacylglycerol kinase | 1,2-Dianteisopentadecanoyl-sn-glycerol + ATP => ADP + H+ + 1,2-dianteisopentadecanoyl-sn-glycerol 3-phosphate (12-methyl-tetradecanoyl, anteiso-C15) | cytoplasm | 2.7.1.107 | HMPREF1405_RS10020 or WP_001942586.1 | -
IHDGK: isoheptadecanoyl-Diacylglycerol kinase | 1,2-Diisoheptadecanoyl-sn-glycerol + ATP => ADP + H+ + 1,2-diisoheptadecanoyl-sn-glycerol 3-phosphate (15-methyl-hexadecanoyl, iso-C17) | cytoplasm | 2.7.1.107 | HMPREF1405_RS10020 or WP_001942586.1 | -
IHXDGK: isohexadecanoyl-Diacylglycerol kinase | 1,2-Diisohexadecanoyl-sn-glycerol + ATP => ADP + H+ + 1,2-diisohexadecanoyl-sn-glycerol 3-phosphate (14-methyl-pentadecanoyl, iso-C16) | cytoplasm | 2.7.1.107 | WP_001942586.1 or HMPREF1405_RS10020 | -
IPDGK: isopentadecanoyl-Diacylglycerol kinase | 1,2-Diisopentadecanoyl-sn-glycerol + ATP => ADP + H+ + 1,2-diisopentadecanoyl-sn-glycerol 3-phosphate (13-methyl-tetradecanoyl, iso-C15) | cytoplasm | 2.7.1.107 | HMPREF1405_RS10020 or WP_001942586.1 | -
ITDGK: isotetradecanoyl-Diacylglycerol kinase | 1,2-Diisotetradecanoyl-sn-glycerol + ATP => ADP + H+ + 1,2-diisotetradecanoyl-sn-glycerol 3-phosphate (12-methyl-tridecanoyl, iso-C14) | cytoplasm | 2.7.1.107 | WP_001942586.1 or HMPREF1405_RS10020 | -
MEAPCT: CTP:N-methylethanolamine-phosphate cytidylyltransferase | N-methylethanolaminium phosphate(1-) + CTP + H+ <=> CDP-N-methylethanolamine + Diphosphate | cytoplasm | - | HMPREF1405_RS06115 | -
PETHCT: Phosphoethanolamine Cytidyltransferase | CTP + O-phosphonatoethanaminium(1-) + H+ => CDP-ethanolamine(1-) + Diphosphate | cytoplasm | 2.7.7.14 | HMPREF1405_RS08100 | -
AGLPET: Alkyl Acylglycerol Phosphoethanolamine Transferase | 1-alkyl 2-acylglycerol + CDP-ethanolamine(1-) + H+ => 1-alkyl 2-acylglycerol 3-phosphoethanolamine + CMP + H2O | cytoplasm | - | WP_001942297.1 or HMPREF1405_RS08305 | -